AGORA2 Helicobacter pylori 52, a genome-scale metabolic model of Helicobacter pylori 52: subsystems with one or two reactions
Reactions are grouped by the subsystem they have in other AGORA2 strains.

- 2-Dehydro-3-deoxy-L-pentonate → 2,5-Dioxopentanoate + H2O in the cytoplasm. 2-Dehydro-3-deoxy-L-arabinonate hydro-lyase (EC 4.2.1.43), encoded by WP_014533533.1 or HPKB_RS06480.
- L-gulono-1,4-lactone + H2O ⇌ L-gulonate + H+ in the cytoplasm. L-Gulono-1,4-lactone lactonohydrolase, encoded by WP_000173992.1.
Subsystem: Ascorbate and aldarate metabolism

- 2-Hydroxymuconate ⇌ 4-Oxalocrotonate in the cytoplasm. 4-oxalocrotonate tautomerase (EC 5.3.2.6), encoded by HPKB_RS04550.
Subsystem: Benzoate degradation

- 2-Oxoglutarate + H+ + NADH ⇌ 2-hydroxyglutarate + NAD+ in the cytoplasm. 2-hydroxyglutarate dehydrogenase (EC 1.1.99.2), encoded by WP_000285135.1 or HPKB_RS00555.
Subsystem: Butanoate metabolism

- ATP + Dimethylallyl diphosphate + H+ ⇌ Isopentenyladenosine-5-triphosphate + Diphosphate in the cytoplasm. 2-Isopentenyl-diphosphate:ATP delta2-isopentenyltransferase, encoded by HPKB_RS05920 or WP_000601396.1.
- ADP + Dimethylallyl diphosphate + H+ ⇌ Isopnetenyladenosine-5-diphosphate + Diphosphate in the cytoplasm. 2-Isopentenyl-diphosphate:ADP delta2-isopentenyltransferase, encoded by HPKB_RS05920 or WP_000601396.1.
Subsystem: Zeatin biosynthesis

- 3-hydroxypropanoyl-CoA(4-) ⇌ H2O + acryloyl-CoA(4-) in the cytoplasm. 3-Hydroxypropionyl-CoA hydro-lyase, encoded by WP_042350075.1 or HPKB_RS05235.
Subsystem: Carbon fixation pathways in prokaryotes

- 4-hydroxybenzoate + H+ ⇌ CO2 + Phenol in the cytoplasm. 4 hydroxybenzoate carboxy lyase phenol forming, encoded by WP_000561113.1.
- Benzamide + H2O → benzoate + Ammonium in the cytoplasm. Acylamide aminohydrolase (EC 3.5.1.4), encoded by HPKB_RS01540.
Subsystem: Aminobenzoate degradation

- Apigenin 7-O-beta-D-glucoside + UDP-apiose ⇌ Apigenin 7-O-[beta-D-apiosyl-(1->2)-beta-D-glucoside] + H+ + UDP in the cytoplasm. UDP-apiose:apigenin 7-O-beta-D-glucoside 2-O-beta-D-apiofuranosyltransferase, encoded by HPKB_RS01475.
Subsystem: Plant polysaccharide degradation

- Acetyl-CoA + cortisol ⇌ CoA + Hydrocortisone acetate in the cytoplasm. Acetyl-CoA:cortisol O-acetyltransferase, encoded by WP_000886324.1.
Subsystem: Steroid metabolism

- Adenine + 5-Phospho-alpha-D-ribose 1-diphosphate → AMP + Diphosphate in the cytoplasm. Adenine Phosphoribosyltransferase (EC 2.4.2.7, 2.4.2.8), encoded by WP_001006117.1 or HPKB_RS03920.
- Guanine + 5-Phospho-alpha-D-ribose 1-diphosphate → GMP + Diphosphate in the cytoplasm. Guanine Phosphoribosyltransferase (EC 2.4.2.22, 2.4.2.7, 2.4.2.8), encoded by HPKB_RS03120.
Subsystem: Nucleotide salvage pathway

- Biuret + H2O ⇌ Allophanate + Ammonium in the cytoplasm. biuret amidohydrolase, encoded by HPKB_RS02835 or WP_001185793.1.
- Biuret + H2O + H+ ⇌ CO2 + Ammonium + Urea in the cytoplasm. Biuret amidohydrolase, encoded by HPKB_RS02835 or WP_001185793.1.
Subsystem: Atrazine degradation

- Benzamide [extracellular] ⇌ Benzamide [periplasm]. Benzamide diffusion extracellular to periplasm, no gene assigned.
Subsystem: Transport, extracellular

- (3S)-Citryl-CoA ⇌ Acetyl-CoA + H+ + Oxaloacetate in the cytoplasm. (3S)-citryl-CoA oxaloacetate-lyase (acetyl-CoA-forming), encoded by HPKB_RS01535.
Subsystem: C5-branched dibasic acid metabolism

- 2 Ferrocytochrome C + Hydrogen peroxide + 2 H+ → 2 Ferricytochrome c + 2 H2O in the cytoplasm. Cytochrome c peroxidase (EC 1.11.1.5), encoded by WP_000881250.1.
- H2O + Diphosphate → H+ + 2 phosphate in the cytoplasm. Inorganic Diphosphatase (EC 3.6.1.1), encoded by ppa [WP_001047362.1] or HPKB_RS03680.
Subsystem: Oxidative phosphorylation

- (R)-5-Diphosphomevalonate + ATP → ADP + CO2 + Isopentenyl diphosphate + phosphate in the cytoplasm. Diphosphomevalonate Decarboxylase, Cytosol, encoded by WP_000576190.1.
- Farnesyl diphosphate ⇌ alpha-Farnesene + Diphosphate in the cytoplasm. (2E,6E)-farnesyl-diphosphate diphosphate-lyase(alpha-farnesene-forming), encoded by WP_001094052.1 or HPKB_RS03470.
Subsystem: Squalene and cholesterol synthesis

- L-Glutamyl-tRNA(Glu) + H+ + NADPH → L-Glutamate 1-semialdehyde + NADP+ + tRNA (Glu) in the cytoplasm. glutamyl-tRNA reductase (EC 1.2.1.70), encoded by HPKB_RS01265 or WP_000418359.1.
- ATP + L-glutamate + tRNA (Glu) → AMP + L-Glutamyl-tRNA(Glu) + Diphosphate in the cytoplasm. Glutamyl-tRNA synthetase (EC 6.1.1.17), encoded by HPKB_RS02340.
Subsystem: tRNA Charging

- glycolate + O2 → glyoxylate + Hydrogen peroxide in the cytoplasm. Glycolate oxidase (EC 1.1.3.15), encoded by HPKB_RS04245.
- O2 + (S)-2-Hydroxy acid ⇌ 2-Oxocarboxylate + Hydrogen peroxide in the cytoplasm. (S)-2-Hydroxy-acid:oxygen 2-oxidoreductase, encoded by HPKB_RS04245.
Subsystem: Glyoxylate and dicarboxylate metabolism

- H2O + NAD+ + trans-Citral ⇌ Geranic acid + 2 H+ + NADH in the cytoplasm. geranial:NAD+ oxidoreductase, encoded by WP_000860947.1 or HPKB_RS05685.
Subsystem: Geraniol degradation

- H2O + sphingomyelin betaine → choline phosphate(1-) + N-acylsphingosine + H+ in the cytoplasm. Sphingomyelin Phosphodiesterase (EC 3.1.4.12), encoded by WP_000737583.1 or HPKB_RS00595.
Subsystem: Sphingolipid metabolism

- L-cysteate(1-) + H+ → CO2 + Taurine in the cytoplasm. 3-Sulfoalanine Carboxy-Lyase (EC 4.1.1.15, 4.1.1.29), encoded by WP_001158603.1 or HPKB_RS04880.
- L-arginine + Taurine ⇌ Ornithine + Taurocyamine in the cytoplasm. L-arginine:taurine amidinotransferase, encoded by HPKB_RS07065 or WP_001155052.1.
Subsystem: Taurine and hypotaurine metabolism

- Protein serine ⇌ [Protein]-D-serine in the cytoplasm. [Protein]-L-serine epimerase, encoded by HPKB_RS04030 or WP_000690297.1.
- ATP + Protein histidine → ADP + H+ + Protein N-pros-phosphohistidine in the cytoplasm. ATP:protein-L-histidine N(pi)-phosphotransferase, encoded by WP_014533485.1.
Subsystem: Histone phosphorylation

- cis-2-Methyl-5-isopropylhexa-2,5-dienal + H2O + NAD+ ⇌ cis-2-Methyl-5-isopropylhexa-2,5-dienoic acid + 2 H+ + NADH in the cytoplasm. cis-2-Methyl-5-isopropylhexa-2,5-dienal dehydrogenase, encoded by HPKB_RS05685 or WP_000860947.1.
- H2O + NAD+ + trans-2-Methyl-5-isopropylhexa-2,5-dienal ⇌ 2 H+ + NADH + trans-2-Methyl-5-isopropylhexa-2,5-dienoic acid in the cytoplasm. trans-2-Methyl-5-isopropylhexa-2,5-dienal dehydrogenase, encoded by HPKB_RS05685 or WP_000860947.1.
Subsystem: Limonene and pinene degradation

- 2-Methylnaphthalene + Fumarate → Naphthyl-2-methyl-succinic acid in the cytoplasm. Spore photoproduct lyase (EC 4.1.99.-), encoded by WP_000601438.1.
Subsystem: Naphthalene degradation

- H+ + NADPH + Nitrate → H2O + NADP+ + Nitrite in the cytoplasm. nitrate reductase NADPH (EC 1.7.1.3), encoded by HPKB_RS02520.
Subsystem: Nitrogen metabolism

- (Z)-Phenylacetaldehyde oxime ⇌ Benzyl cyanide + H2O in the cytoplasm. (Z)-phenylacetaldehyde-oxime hydro-lyase, encoded by WP_000917946.1 or HPKB_RS04635.
Subsystem: Cyanoamino acid metabolism

- 2 Sucrose ⇌ 1F-beta-D-Fructosylsucrose + D-glucose in the cytoplasm. Sucrose:sucrose 1F-beta-D-fructosyltransferase, encoded by OW489_RS04180 [WP_000559490.1].
Subsystem: Starch and sucrose metabolism

- S-Adenosyl-L-methionine + Phospholipid olefinic fatty acid ⇌ S-Adenosyl-L-homocysteine + H+ + Phospholipid methylene fatty acid in the cytoplasm. S-Adenosyl-L-methionine:unsaturated-phospholipid methyltransferase, encoded by HPKB_RS07005.
Subsystem: Isoquinoline alkaloid biosynthesis

- Selenohomocysteine + L-serine → H2O + Selenocystathionine in the cytoplasm. Selanocystathionine Beta-Synthase (EC 4.2.1.22), encoded by HPKB_RS00610.
Subsystem: Selenoamino acid metabolism

- Hydrogen peroxide + Reduced thioredoxin → 2 H2O + Oxidized thioredoxin in the cytoplasm. hydrogen peroxide reductase (thioredoxin) (EC 1.11.1.7), encoded by HPKB_RS06870 or HPKB_RS02665.
- 2 Hydrogen peroxide → 2 H2O + O2 in the cytoplasm. Hydrogen-Peroxide:Hydrogen-Peroxide Oxidoreductase Ec:1.11.1.6, encoded by WP_000247376.1 or HPKB_RS02385 or WP_000719549.1 or HPKB_RS02425 or WP_000719549.1 or HPKB_RS02425 or HPKB_RS02385 or WP_000247376.1.
Subsystem: ROS detoxification

- H2O + Peptide-L-methionine + Oxidized thioredoxin ⇌ Peptide-L-methionine (R)-S-oxide + Reduced thioredoxin in the cytoplasm. Peptide-methionine thioredoxin-disulfide S-oxidoreductase, encoded by WP_000866546.1 or HPKB_RS01190.
Subsystem: Others

- NAD+ + 5beta-cholestane-3alpha,7alpha,26-triol ⇌ H+ + NADH + 3alpha,7alpha-dihydroxy-5beta-cholestan-26-al in the cytoplasm. Alcohol Dehydrogenase Bile Acid Biosynthesis, encoded by HPKB_RS05255.
Subsystem: Bile acid synthesis